One subsystem of reduced_model_S7 (LewisLabUCSD/iCHO3K), a genome-scale metabolic model of an organism or community that the file does not name: 271 reactions and 60 genes (part 1 of 2).

1. transport of 3aib D into mitochondria
   d-3-amino-isobutanoate [cytosol] <=> d-3-amino-isobutanoate [mitochondrion]

2. 3-methyl-2-oxobutanoate mitochondrial transport via proton symport
   H+ [cytosol] + 3-methyl-2-oxobutanoate [cytosol] <=> H+ [mitochondrion] + 3-methyl-2-oxobutanoate [mitochondrion]

3. 3-Methyl-2-oxopentanoate mitochondrial transport via proton symport
   H+ [cytosol] + (s)-3-methyl-2-oxopentanoate [cytosol] <=> H+ [mitochondrion] + (s)-3-methyl-2-oxopentanoate [mitochondrion]

4. cysteinesulfinate-aspartate mitochondrial shuttle
   l-aspartate(1-) [cytosol] + 3-sulfino-l-alanine [mitochondrion] <=> l-aspartate(1-) [mitochondrion] + 3-sulfino-l-alanine [cytosol]
   Genes: Slc25a13 or Slc25a12

5. 4-methyl-2-oxopentanoate mitochondrial transport via proton symport
   H+ [cytosol] + 4-methyl-2-oxopentanoate [cytosol] <=> H+ [mitochondrion] + 4-methyl-2-oxopentanoate [mitochondrion]

6. Transport of 5, 8, 11, 14, 17-Eicosapentenoic Acid, Mitochondrial
   H+ [cytosol] + 5,8,11,14,17-eicosapentenoic acid [mitochondrion] => H+ [mitochondrion] + 5,8,11,14,17-eicosapentenoic acid [cytosol]
   Genes: Ucp1

7. Acetoacetate mitochondrial transport via H+ symport
   H+ [cytosol] + acetoacetate [cytosol] <=> H+ [mitochondrion] + acetoacetate [mitochondrion]
   Genes: Slc16a1

8. acetaldehyde mitochondrial diffusion
   acetaldehyde [mitochondrion] <=> acetaldehyde [cytosol]

9. acetone mitochondrial transport via proton symport
   H+ [cytosol] + Acetone [cytosol] <=> H+ [mitochondrion] + Acetone [mitochondrion]
   Genes: Slc16a1

10. O-acetylcarnintine transport into mitochondria via diffusion
   o acetylcarnitine c9h17no4 [cytosol] => o acetylcarnitine c9h17no4 [mitochondrion]
   Genes: Slc25a20

11. Mitochondrial Carrier (Mc) Tcdb:2.A.29.8.3
   o acetylcarnitine c9h17no4 [cytosol] + l-carnitine [mitochondrion] <=> o acetylcarnitine c9h17no4 [mitochondrion] + l-carnitine [cytosol]
   Genes: Slc25a20

12. HMR 2603
   l-carnitine [cytosol] + Lauroylcarnitine [mitochondrion] <=> l-carnitine [mitochondrion] + Lauroylcarnitine [cytosol]
   Genes: Slc25a20

13. L-carnitine transport out of mitochondria via diffusion
   l-carnitine [mitochondrion] => l-carnitine [cytosol]
   Genes: Slc25a20

14. HMR_2606
   l-carnitine [cytosol] + tridecanoylcarnitine [mitochondrion] <=> l-carnitine [mitochondrion] + tridecanoylcarnitine [cytosol]
   Genes: Slc25a20

15. Carnitine O-Acetyltransferase
   CoA + Lauroylcarnitine <=> l-carnitine + dodecanoyl-coa (n-c12:0coa)  (mitochondrion)
   Genes: Crat or Cpt2

16. Carnitine O-Acetyltransferase
   CoA + tridecanoylcarnitine <=> l-carnitine + tridecanoyl coenzyme a  (mitochondrion)
   Genes: Crat or Cpt2

17. HMR 2609
   l-carnitine [cytosol] + tetradecanoylcarnitine [mitochondrion] <=> l-carnitine [mitochondrion] + tetradecanoylcarnitine [cytosol]
   Genes: Slc25a20

18. Carnitine O-Acetyltransferase
   2 H+ + l-carnitine + 9e-tetradecenoyl coenzyme a <=> CoA + tetradecanoylcarnitine  (mitochondrion)
   Genes: Crat or Cpt2

19. HMR_2616
   l-carnitine [cytosol] + tetradecenoylcarnitine(7) [mitochondrion] <=> l-carnitine [mitochondrion] + tetradecenoylcarnitine(7) [cytosol]
   Genes: Slc25a20

20. Carnitine O-Acetyltransferase
   l-carnitine + cis-7-tetradecenoyl-CoA <=> CoA + tetradecenoylcarnitine(7)  (mitochondrion)
   Genes: Crat or Cpt2

21. HMR 2621
   l-carnitine [cytosol] + tetradecenoylcarnitine(9) [mitochondrion] <=> l-carnitine [mitochondrion] + tetradecenoylcarnitine(9) [cytosol]
   Genes: Slc25a20

22. Carnitine O-Acetyltransferase
   l-carnitine + (5Z)-tetradecenoyl-CoA(4-) <=> CoA + tetradecenoylcarnitine(9)  (mitochondrion)
   Genes: Crat or Cpt2

23. HMR 2624
   l-carnitine [cytosol] + pendtadenoyl carnitine [mitochondrion] <=> l-carnitine [mitochondrion] + pendtadenoyl carnitine [cytosol]
   Genes: Slc25a20

24. HMR 2634
   l-carnitine [cytosol] + trans-hexadec-2-enoyl carnitine [mitochondrion] <=> l-carnitine [mitochondrion] + trans-hexadec-2-enoyl carnitine [cytosol]
   Genes: Slc25a20

25. Carnitine O-Acetyltransferase
   l-carnitine + 7z-hexadecenoyl coenzyme a <=> CoA + trans-hexadec-2-enoyl carnitine  (mitochondrion)
   Genes: Crat or Cpt2

26. HMR 2644
   l-carnitine [cytosol] + heptadecanoyl carnitine [mitochondrion] <=> l-carnitine [mitochondrion] + heptadecanoyl carnitine [cytosol]
   Genes: Slc25a20

27. HMR_2655
   l-carnitine [cytosol] + stearoylcarnitine [mitochondrion] <=> l-carnitine [mitochondrion] + stearoylcarnitine [cytosol]
   Genes: Slc25a20

28. Carnitine O-Acetyltransferase
   l-carnitine + 13z-octadecenoyl coenzyme a <=> CoA + octadecenoyl carnitine  (mitochondrion)
   Genes: Crat or Cpt2

29. Mitochondrial Carrier (Mc) Tcdb:2.A.29.8.3
   l-carnitine [mitochondrion] + octadecenoyl carnitine [cytosol] <=> l-carnitine [cytosol] + octadecenoyl carnitine [mitochondrion]
   Genes: Slc25a20

30. HMR 2661
   l-carnitine [cytosol] + Vaccenyl carnitine [mitochondrion] <=> l-carnitine [mitochondrion] + Vaccenyl carnitine [cytosol]
   Genes: Slc25a20

31. Carnitine O-Acetyltransferase
   CoA + Vaccenyl carnitine <=> l-carnitine + cis-vaccenoyl CoA  (mitochondrion)
   Genes: Crat or Cpt2

32. HMR 2667
   l-carnitine [mitochondrion] + elaidic carnitine [cytosol] <=> l-carnitine [cytosol] + elaidic carnitine [mitochondrion]
   Genes: Slc25a20

33. HMR 2670
   l-carnitine [cytosol] + octadecenoylcarnitine(11) [mitochondrion] <=> l-carnitine [mitochondrion] + octadecenoylcarnitine(11) [cytosol]
   Genes: Slc25a20

34. Carnitine O-Acetyltransferase
   l-carnitine + 9e-octadecenoic acid <=> CoA + elaidic carnitine  (mitochondrion)
   Genes: Crat or Cpt2

35. Carnitine O-Acetyltransferase
   l-carnitine + (7Z)-octadecenoyl-CoA <=> CoA + octadecenoylcarnitine(11)  (mitochondrion)
   Genes: Crat or Cpt2

36. HMR 2673
   l-carnitine [mitochondrion] + linoelaidyl carnitine [cytosol] <=> l-carnitine [cytosol] + linoelaidyl carnitine [mitochondrion]
   Genes: Slc25a20

37. HMR 2676
   l-carnitine [cytosol] + nonadecanoylcarnitine [mitochondrion] <=> l-carnitine [mitochondrion] + nonadecanoylcarnitine [cytosol]
   Genes: Slc25a20

38. Carnitine O-Acetyltransferase
   CoA + nonadecanoylcarnitine <=> l-carnitine + nonadecanoyl coenzyme a  (mitochondrion)
   Genes: Crat or Cpt2

39. HMR 2679
   l-carnitine [cytosol] + arachidyl carnitine [mitochondrion] <=> l-carnitine [mitochondrion] + arachidyl carnitine [cytosol]
   Genes: Slc25a20

40. HMR 2682
   l-carnitine [cytosol] + eicosenoylcarnitine(7) [mitochondrion] <=> l-carnitine [mitochondrion] + eicosenoylcarnitine(7) [cytosol]
   Genes: Slc25a20

41. Carnitine O-Acetyltransferase
   l-carnitine + 13z-eicosenoyl coenzyme a <=> CoA + eicosenoylcarnitine(7)  (mitochondrion)
   Genes: Crat or Cpt2

42. HMR 2685
   l-carnitine [cytosol] + eicosenoylcarnitine(9) [mitochondrion] <=> l-carnitine [mitochondrion] + eicosenoylcarnitine(9) [cytosol]
   Genes: Slc25a20

43. Carnitine O-Acetyltransferase
   l-carnitine + 11z-eicosenoyl coenzyme a <=> CoA + eicosenoylcarnitine(9)  (mitochondrion)
   Genes: Crat or Cpt2

44. HMR 2688
   l-carnitine [cytosol] + eicosenoylcarnitine(11) [mitochondrion] <=> l-carnitine [mitochondrion] + eicosenoylcarnitine(11) [cytosol]
   Genes: Slc25a20

45. Carnitine O-Acetyltransferase
   l-carnitine + 9z-eicosenoyl coenzyme a <=> CoA + eicosenoylcarnitine(11)  (mitochondrion)
   Genes: Crat or Cpt2

46. HMR 2691
   l-carnitine [mitochondrion] + 8z,11z-eicosadienoylcarnitine [cytosol] <=> l-carnitine [cytosol] + 8z,11z-eicosadienoylcarnitine [mitochondrion]
   Genes: Slc25a20

47. Carnitine O-Acetyltransferase
   l-carnitine + 8z,11z-eicosadienoyl coenzyme a <=> CoA + 8z,11z-eicosadienoylcarnitine  (mitochondrion)
   Genes: Crat or Cpt2

48. HMR 2695
   l-carnitine [mitochondrion] + 5z,8z,11z-eicosatrienoylcarnitine [cytosol] <=> l-carnitine [cytosol] + 5z,8z,11z-eicosatrienoylcarnitine [mitochondrion]
   Genes: Slc25a20

49. Carnitine O-Acetyltransferase
   l-carnitine + 5z,8z,11z-eicosatrienoyl coenzyme a <=> CoA + 5z,8z,11z-eicosatrienoylcarnitine  (mitochondrion)
   Genes: Crat or Cpt2

50. HMR 2700
   l-carnitine [cytosol] + heneicosanoylcarnitine [mitochondrion] <=> l-carnitine [mitochondrion] + heneicosanoylcarnitine [cytosol]
   Genes: Slc25a20

51. Carnitine O-Acetyltransferase
   CoA + heneicosanoylcarnitine <=> l-carnitine + heneicosanoyl coenzyme a  (mitochondrion)
   Genes: Crat or Cpt2

52. HMR 2703
   l-carnitine [cytosol] + docosanoylcarnitine [mitochondrion] <=> l-carnitine [mitochondrion] + docosanoylcarnitine [cytosol]
   Genes: Slc25a20

53. Carnitine O-Acetyltransferase
   CoA + docosanoylcarnitine <=> l-carnitine + docosanoyl coenzyme a  (mitochondrion)
   Genes: Crat or Cpt2

54. HMR 2706
   l-carnitine [cytosol] + docosenoylcarnitine [mitochondrion] <=> l-carnitine [mitochondrion] + docosenoylcarnitine [cytosol]
   Genes: Slc25a20

55. Carnitine O-Acetyltransferase
   l-carnitine + Docosenoyl-CoA <=> CoA + docosenoylcarnitine  (mitochondrion)
   Genes: Crat or Cpt2

56. HMR 2709
   l-carnitine [cytosol] + docosenoylcarnitine(11) [mitochondrion] <=> l-carnitine [mitochondrion] + docosenoylcarnitine(11) [cytosol]
   Genes: Slc25a20

57. Carnitine O-Acetyltransferase
   l-carnitine + 11z-docosenoyl coenzyme a <=> CoA + docosenoylcarnitine(11)  (mitochondrion)
   Genes: Crat or Cpt2

58. HMR 2712
   l-carnitine [cytosol] + octadecatrienoylcarnitine [mitochondrion] <=> l-carnitine [mitochondrion] + octadecatrienoylcarnitine [cytosol]
   Genes: Slc25a20

59. Carnitine O-Acetyltransferase
   CoA + octadecatrienoylcarnitine <=> l-carnitine + (9Z,12Z,15Z-Octadecatrienoyl) coenzyme A  (mitochondrion)
   Genes: Crat or Cpt2

60. HMR 2715
   l-carnitine [mitochondrion] + stearidonyl carnitine [cytosol] <=> l-carnitine [cytosol] + stearidonyl carnitine [mitochondrion]
   Genes: Slc25a20

61. HMR 2718
   l-carnitine [mitochondrion] + eicosatetranoyl carnitine [cytosol] <=> l-carnitine [cytosol] + eicosatetranoyl carnitine [mitochondrion]
   Genes: Slc25a20

62. HMR 2722
   l-carnitine [mitochondrion] + O-timnodonyl-L-carnitine [cytosol] <=> l-carnitine [cytosol] + O-timnodonyl-L-carnitine [mitochondrion]
   Genes: Slc25a20

63. HMR 2727
   l-carnitine [mitochondrion] + clupanodonyl carnitine [cytosol] <=> l-carnitine [cytosol] + clupanodonyl carnitine [mitochondrion]
   Genes: Slc25a20

64. HMR 2731
   l-carnitine [cytosol] + cervonyl carnitine [mitochondrion] <=> l-carnitine [mitochondrion] + cervonyl carnitine [cytosol]
   Genes: Slc25a20

65. HMR 2734
   l-carnitine [mitochondrion] + 11z,14z,17z-eicosatrienoylcarnitine [cytosol] <=> l-carnitine [cytosol] + 11z,14z,17z-eicosatrienoylcarnitine [mitochondrion]
   Genes: Slc25a20

66. Carnitine O-Acetyltransferase
   l-carnitine + 11z,14z,17z-eicosatrienoyl coenzyme a <=> CoA + 11z,14z,17z-eicosatrienoylcarnitine  (mitochondrion)
   Genes: Crat or Cpt2

67. HMR 2737
   l-carnitine [mitochondrion] + 13z,16z,19z-docosatrienoylcarnitine [cytosol] <=> l-carnitine [cytosol] + 13z,16z,19z-docosatrienoylcarnitine [mitochondrion]
   Genes: Slc25a20

68. Carnitine O-Acetyltransferase
   l-carnitine + 13z,16z,19z-docosatrienoyl coenzyme a <=> CoA + 13z,16z,19z-docosatrienoylcarnitine  (mitochondrion)
   Genes: Crat or Cpt2

69. HMR 2740
   l-carnitine [mitochondrion] + 10z,13z,16z,19z-docosatetraenoylcarnitine [cytosol] <=> l-carnitine [cytosol] + 10z,13z,16z,19z-docosatetraenoylcarnitine [mitochondrion]
   Genes: Slc25a20

70. Carnitine O-Acetyltransferase
   l-carnitine + 10z,13z,16z,19z-docosatetraenoyl coenzyme a <=> CoA + 10z,13z,16z,19z-docosatetraenoylcarnitine  (mitochondrion)
   Genes: Crat or Cpt2

71. HMR_2744
   l-carnitine [cytosol] + linoleyl carnitine [mitochondrion] <=> l-carnitine [mitochondrion] + linoleyl carnitine [cytosol]
   Genes: Slc25a20

72. HMR_2748
   l-carnitine [cytosol] + gamma-linolenyl carnitine [mitochondrion] <=> l-carnitine [mitochondrion] + gamma-linolenyl carnitine [cytosol]
   Genes: Slc25a20

73. HMR 2753
   l-carnitine [cytosol] + O-dihomo-gamma-linolenyl-L-carnitine [mitochondrion] <=> l-carnitine [mitochondrion] + O-dihomo-gamma-linolenyl-L-carnitine [cytosol]
   Genes: Slc25a20

74. HMR 2757
   l-carnitine [cytosol] + c20:4 carnitine [mitochondrion] <=> l-carnitine [mitochondrion] + c20:4 carnitine [cytosol]
   Genes: Slc25a20

75. HMR 2760
   l-carnitine [cytosol] + Docosa-4,7,10,13,16-pentaenoyl carnitine [mitochondrion] <=> l-carnitine [mitochondrion] + Docosa-4,7,10,13,16-pentaenoyl carnitine [cytosol]
   Genes: Slc25a20

76. HMR 2764
   l-carnitine [mitochondrion] + Docosa-4,7,10,13,16-pentaenoyl carnitine [cytosol] <=> l-carnitine [cytosol] + Docosa-4,7,10,13,16-pentaenoyl carnitine [mitochondrion]
   Genes: Slc25a20

77. HMR 2769
   l-carnitine [cytosol] + 11z,14z-eicosadienoylcarnitine [mitochondrion] <=> l-carnitine [mitochondrion] + 11z,14z-eicosadienoylcarnitine [cytosol]
   Genes: Slc25a20

78. Carnitine O-Acetyltransferase
   l-carnitine + (11z,14z)-icosadienoyl coenzyme a <=> CoA + 11z,14z-eicosadienoylcarnitine  (mitochondrion)
   Genes: Crat or Cpt2

79. HMR 2772
   l-carnitine [mitochondrion] + 13z,16z-docosadienoylcarnitine [cytosol] <=> l-carnitine [cytosol] + 13z,16z-docosadienoylcarnitine [mitochondrion]
   Genes: Slc25a20

80. Carnitine O-Acetyltransferase
   l-carnitine + 13z,16z-docosadienoyl coenzyme a <=> CoA + H+ + 13z,16z-docosadienoylcarnitine  (mitochondrion)
   Genes: Crat or Cpt2

81. HMR 2775
   l-carnitine [mitochondrion] + 10z,13z,16z-docosatrienoylcarnitine [cytosol] <=> l-carnitine [cytosol] + 10z,13z,16z-docosatrienoylcarnitine [mitochondrion]
   Genes: Slc25a20

82. Carnitine O-Acetyltransferase
   l-carnitine + 10z,13z,16z-docosatrienoyl coenzyme a <=> CoA + 10z,13z,16z-docosatrienoylcarnitine  (mitochondrion)
   Genes: Crat or Cpt2

83. Mitochondrial Carrier (Mc) Tcdb:2.A.29.8.3
   l-carnitine [mitochondrion] + octanoyl carnitine [cytosol] <=> l-carnitine [cytosol] + octanoyl carnitine [mitochondrion]
   Genes: Slc25a20

84. Mitochondrial Carrier (Mc) Tcdb:2.A.29.8.3
   l-carnitine [mitochondrion] + L-Palmitoylcarnitine [cytosol] <=> l-carnitine [cytosol] + L-Palmitoylcarnitine [mitochondrion]
   Genes: Slc25a20

85. Mitochondrial Carrier (Mc) Tcdb:2.A.29.8.3
   l-carnitine [mitochondrion] + propionyl-carnitine [cytosol] <=> l-carnitine [cytosol] + propionyl-carnitine [mitochondrion]
   Genes: Slc25a20

86. Mitochondrial Carrier (Mc) Tcdb:2.A.29.8.3
   butyryl carnitine [cytosol] + l-carnitine [mitochondrion] <=> l-carnitine [cytosol] + butyryl carnitine [mitochondrion]
   Genes: Slc25a20

87. acetate mitochondrial transport via proton symport
   H+ [cytosol] + acetate [cytosol] <=> H+ [mitochondrion] + acetate [mitochondrion]
   Genes: Slc16a1

88. adenosine facilated transport in mitochondria
   adenosine [cytosol] <=> adenosine [mitochondrion]
   Genes: LOC100754792

89. S-Adenosyl-L-methionine reversible transport, mitochondrial
   s-adenosyl-l-methionine [cytosol] + s-adenosyl-l-homocysteine [mitochondrion] <=> s-adenosyl-l-homocysteine [cytosol] + s-adenosyl-l-methionine [mitochondrion]
   Genes: Slc25a26

90. L-asparagine transport, mitochondrial
   l-asparagine [cytosol] => l-asparagine [mitochondrion]

91. BiGGEx08
   nicotinamide [mitochondrion] <=> nicotinamide [extracellular space]
   Genes: Abcc4 or Abcc5

92. Butyrate mitochondrial transport via proton symport, reversible
   H+ [cytosol] + butyrate (n-c4:0) [cytosol] <=> H+ [mitochondrion] + butyrate (n-c4:0) [mitochondrion]
   Genes: Slc16a1

93. Cob(II)alamine transport, mitochondrial
   cob ii alamin c62h88con13o14p [cytosol] => cob ii alamin c62h88con13o14p [mitochondrion]
   Genes: Mmaa

94. choline transport via diffusion (cytosol to mitochondria)
   H+ [mitochondrion] + choline c5h14no [cytosol] <=> H+ [cytosol] + choline c5h14no [mitochondrion]
   Genes: Slc44a1

95. cholesterol intracellular transport
   chsterol c [lysosome] <=> chsterol c [mitochondrion]
   Genes: Stard3

96. cholesterol intracellular transport
   chsterol c [endoplasmic reticulum] <=> chsterol c [mitochondrion]
   Genes: Stard3

97. cholesterol intracellular transport
   chsterol c [cytosol] <=> chsterol c [mitochondrion]
   Genes: Stard3

98. CTP diffusion in mitochondrion
   ctp c9h12n3o14p3 [cytosol] <=> ctp c9h12n3o14p3 [mitochondrion]
   Genes: Slc25a36

99. Cyanide transport via diffusion (mitochondrial)
   hydrogen cyanide [cytosol] <=> hydrogen cyanide [mitochondrion]

100. cytidine facilated transport in mitochondria
   cytidine [cytosol] <=> cytidine [mitochondrion]
   Genes: LOC100754792

101. diacylglycerol mitochondrion transport
   Diacylglycerol [cytosol] => Diacylglycerol [mitochondrion]
   Genes: LOC100765800 or LOC100766093

102. deoxycytidine facilated transport in mitochondria
   deoxycytidine [cytosol] <=> deoxycytidine [mitochondrion]
   Genes: LOC100754792

103. lipid, flip-flop intracellular transport
   all trans decaprenyl diphosphate [cytosol] <=> all trans decaprenyl diphosphate [mitochondrion]

104. deoyguanosine transport in mitochondria
   deoxyguanosine [cytosol] <=> deoxyguanosine [mitochondrion]

105. D-lactate transport, mitochondrial
   H+ [cytosol] + (r)-lactate [cytosol] <=> H+ [mitochondrion] + (r)-lactate [mitochondrion]
   Genes: Slc16a1

106. dATP transport via ADP antiport
   adp c10h12n5o10p2 [mitochondrion] + datp c10h12n5o12p3 [cytosol] => adp c10h12n5o10p2 [cytosol] + datp c10h12n5o12p3 [mitochondrion]
   Genes: Slc25a19

107. dATP transport via ATP antiport
   atp c10h12n5o13p3 [mitochondrion] + datp c10h12n5o12p3 [cytosol] => atp c10h12n5o13p3 [cytosol] + datp c10h12n5o12p3 [mitochondrion]
   Genes: Slc25a19

108. dUTP transport via ADP antiport
   adp c10h12n5o10p2 [mitochondrion] + dutp c9h11n2o14p3 [cytosol] => adp c10h12n5o10p2 [cytosol] + dutp c9h11n2o14p3 [mitochondrion]
   Genes: Slc25a19

109. dUTP transport via ATP antiport
   atp c10h12n5o13p3 [mitochondrion] + dutp c9h11n2o14p3 [cytosol] => atp c10h12n5o13p3 [cytosol] + dutp c9h11n2o14p3 [mitochondrion]
   Genes: Slc25a19

110. dTTP transport via ATP antiport
   atp c10h12n5o13p3 [mitochondrion] + dttp c10h13n2o14p3 [cytosol] => atp c10h12n5o13p3 [cytosol] + dttp c10h13n2o14p3 [mitochondrion]
   Genes: Slc25a19

111. dTTP transport via ADP antiport
   adp c10h12n5o10p2 [mitochondrion] + dttp c10h13n2o14p3 [cytosol] => adp c10h12n5o10p2 [cytosol] + dttp c10h13n2o14p3 [mitochondrion]
   Genes: Slc25a19

112. dCTP transport via ADP antiport
   adp c10h12n5o10p2 [mitochondrion] + dctp c9h12n3o13p3 [cytosol] => adp c10h12n5o10p2 [cytosol] + dctp c9h12n3o13p3 [mitochondrion]
   Genes: Slc25a19

113. dCTP transport via ATP antiport
   atp c10h12n5o13p3 [mitochondrion] + dctp c9h12n3o13p3 [cytosol] => atp c10h12n5o13p3 [cytosol] + dctp c9h12n3o13p3 [mitochondrion]
   Genes: Slc25a19

114. dGTP transport via ATP antiport
   atp c10h12n5o13p3 [mitochondrion] + dgtp c10h12n5o13p3 [cytosol] => atp c10h12n5o13p3 [cytosol] + dgtp c10h12n5o13p3 [mitochondrion]
   Genes: Slc25a19

115. dGTP transport via ADP antiport
   adp c10h12n5o10p2 [mitochondrion] + dgtp c10h12n5o13p3 [cytosol] => adp c10h12n5o10p2 [cytosol] + dgtp c10h12n5o13p3 [mitochondrion]
   Genes: Slc25a19

116. iron (II) transport
   H+ [cytosol] + iron (fe2+) [cytosol] => H+ [mitochondrion] + iron (fe2+) [mitochondrion]
   Genes: Slc25a37 or Slc25a28

117. formate mitochondrial transport
   formate [mitochondrion] <=> formate [cytosol]

118. Fumarate:sulfite antiport, mitochondrial
   fumarate [cytosol] + sulfite [mitochondrion] <=> sulfite [cytosol] + fumarate [mitochondrion]
   Genes: Slc25a10

119. Fumarate:sulfate antiport, mitochondrial
   fumarate [cytosol] + sulfate [mitochondrion] <=> sulfate [cytosol] + fumarate [mitochondrion]
   Genes: Slc25a10

120. fumarate transport, mitochondrial
   fumarate [cytosol] + phosphate [mitochondrion] <=> phosphate [cytosol] + fumarate [mitochondrion]
   Genes: Slc25a10

121. Fumarate:thiosulfate antiport, mitochondrial
   fumarate [cytosol] + thiosulfate [mitochondrion] <=> fumarate [mitochondrion] + thiosulfate [cytosol]
   Genes: Slc25a10

122. Dicarboxylate/tricarboxylate carrier (fum:succ), mitochondrial
   fumarate [cytosol] + succinate [mitochondrion] <=> succinate [cytosol] + fumarate [mitochondrion]
   Genes: Slc25a10

123. Dicarboxylate/tricarboxylate carrier (fum:mal-L), mitochondrial
   fumarate [cytosol] + (s)-malate(2-) [mitochondrion] <=> (s)-malate(2-) [cytosol] + fumarate [mitochondrion]
   Genes: Slc25a10

124. alpha-ketoglutarate/malate transporter
   2-oxoglutarate [mitochondrion] + (s)-malate(2-) [cytosol] <=> 2-oxoglutarate [cytosol] + (s)-malate(2-) [mitochondrion]
   Genes: Slc25a11 or Slc25a10

125. Transport of Glutarate, Mitochondrial
   2-oxoglutarate [mitochondrion] + glutarate [cytosol] <=> 2-oxoglutarate [cytosol] + glutarate [mitochondrion]
   Genes: Slc22a8

126. Dicarboxylate/tricarboxylate carrier (akg:succ), mitochondrial
   2-oxoglutarate [cytosol] + succinate [mitochondrion] <=> 2-oxoglutarate [mitochondrion] + succinate [cytosol]
   Genes: Slc25a10

127. Mitochondrial Carrier (MC) TCDB:2.A.29.2.7
   2-oxoglutarate [cytosol] + phosphate [mitochondrion] <=> 2-oxoglutarate [mitochondrion] + phosphate [cytosol]
   Genes: Slc25a10

128. succinate transport, mitochondrial
   succinate [cytosol] + phosphate [mitochondrion] <=> phosphate [cytosol] + succinate [mitochondrion]
   Genes: Slc25a10

129. Mitochondrial Carrier (MC) TCDB:2.A.29.2.2
   succinate [cytosol] + sulfate [mitochondrion] <=> succinate [mitochondrion] + sulfate [cytosol]
   Genes: Slc25a10

130. Malate:sulfate antiport, mitochondrial
   sulfate [mitochondrion] + (s)-malate(2-) [cytosol] <=> sulfate [cytosol] + (s)-malate(2-) [mitochondrion]
   Genes: Slc25a10

131. Malate:sulfite antiport, mitochondrial
   sulfite [mitochondrion] + (s)-malate(2-) [cytosol] <=> sulfite [cytosol] + (s)-malate(2-) [mitochondrion]
   Genes: Slc25a10

132. malate transport, mitochondrial
   phosphate [mitochondrion] + (s)-malate(2-) [cytosol] <=> phosphate [cytosol] + (s)-malate(2-) [mitochondrion]
   Genes: Slc25a10

133. Malate:thiosulfate antiport, mitochondrial
   thiosulfate [mitochondrion] + (s)-malate(2-) [cytosol] <=> (s)-malate(2-) [mitochondrion] + thiosulfate [cytosol]
   Genes: Slc25a10

134. Mitochondrial Carrier (MC) TCDB:2.A.29.2.2
   succinate [cytosol] + sulfite [mitochondrion] <=> succinate [mitochondrion] + sulfite [cytosol]
   Genes: Slc25a10

135. Sulfite/malonoate carrier, mitochondrial
   sulfite [mitochondrion] + malonate; propanedioate [cytosol] <=> sulfite [cytosol] + malonate; propanedioate [mitochondrion]
   Genes: Slc25a10

Subsystem: TRANSPORT, MITOCHONDRIAL